Valine, leucine and isoleucine degradation in an organism or community that the file does not name
Subsystem of bin80.mdl (vicru93/Community-scale-metabolic-modelling-in-AD), a genome-scale metabolic model of an organism or community that the file does not name. It holds 4 reactions.
The model file names no subsystems; reactions are grouped by the subsystem or pathway that their identifiers have in BiGG, VMH, KEGG or MetaCyc, so a group may be only a fragment of its pathway.

reaction | equation | compartment | EC | gene rule | PMID
rxn01575_c0: L-Isoleucine:2-oxoglutarate aminotransferase | 3MOP + L-Glutamate → 2-Oxoglutarate + L-Isoleucine | cytosol | 2.6.1.42 | - | -
rxn01045_c0: L-Valine:NAD+ oxidoreductase(deaminating) | NADH + NH3 + H+ + 3-Methyl-2-oxobutanoate → H2O + NAD + L-Valine | cytosol | 1.4.1.23, 1.4.1.-, 1.4.1.9 | - | -
rxn00676_c0: acetyl-CoA:propanoyl-CoA 2-C-acetyltransferase | Acetyl-CoA + Propionyl-CoA → CoA + 2-Methylacetoacetyl-CoA | cytosol | 2.3.1.9, 2.3.1.16 | - | -
rxn02933_c0: (2S,3S)-3-hydroxy-2-methylbutanoyl-CoA:NAD+ oxidoreductase | 2-Methylacetoacetyl-CoA + NADH + H+ → 2-methyl-3-hydroxy-butyryl-CoA + NAD | cytosol | 1.1.1.35, 1.1.1.178 | - | -